KBase model GCF_000018105.1: Glyoxylate and dicarboxylate metabolism
Organism: Acaryochloris marina MBIC11017
12 reactions and 13 genes.
The model file names no subsystems; reactions are grouped by the subsystem or pathway that their identifiers have in BiGG, VMH, KEGG or MetaCyc, so a group may be only a fragment of its pathway.

1. (R)-Glycerate:NAD+ oxidoreductase, EC 1.1.1.60
   NAD + Glycerate ⇌ NADH + H+ + Tartronate semialdehyde  (cytosol)
   Genes: AM1_RS22400 and AM1_RS18860

2. (R)-Glycerate:NADP+ oxidoreductase, EC 1.1.1.60
   NADP + Glycerate ⇌ NADPH + H+ + Tartronate semialdehyde  (cytosol)
   Genes: AM1_RS22400 and AM1_RS18860

3. hydroxypyruvate aldose-ketose-isomerase, EC 5.3.1.22
   Tartronate semialdehyde → Hydroxypyruvate  (cytosol)

4. hydrogen-peroxide:hydrogen-peroxide oxidoreductase, EC 1.11.1.21, 1.11.1.6
   2 H2O2 → 2 H2O + O2  (cytosol)
   Genes: AM1_RS11575 and AM1_RS16870 and AM1_RS11580

5. 4-hydroxy-2-oxoglutarate glyoxylate-lyase (pyruvate-forming), EC 4.1.3.16, 4.1.3.42
   4-Hydroxy-2-oxoglutarate ⇌ Pyruvate + Glyoxalate  (cytosol)
   Genes: AM1_RS22155

6. aldehyde dehydrogenase (glyoxylate, NAD)
   H2O + NAD + Glyoxalate ⇌ NADH + 2 H+ + Oxalate  (cytosol)
   Genes: AM1_RS05955 and AM1_RS14130

7. 10-Formyltetrahydrofolate amidohydrolase, EC 3.5.1.10
   H2O + 10-Formyltetrahydrofolate → Formate + H+ + Tetrahydrofolate  (cytosol)
   Genes: AM1_RS20460

8. Formate:NAD+ oxidoreductase, EC 1.17.1.9, 1.2.1.2
   NAD + Formate → NADH + CO2  (cytosol)
   Genes: AM1_RS33970

9. L-Glutamate:ferredoxin oxidoreductase (transaminating), EC 1.4.7.1
   2 L-Glutamate + 2 Oxidizedferredoxin ⇌ 2-Oxoglutarate + L-Glutamine + 2 H+ + 2 Reducedferredoxin  (cytosol)
   Genes: AM1_RS07425

10. 2-Phosphoglycolate phosphohydrolase, EC 3.1.3.18
   H2O + 2-Phosphoglycolate → Phosphate + Glycolate  (cytosol)
   Genes: AM1_RS06360

11. Glycolate:oxygen 2-oxidoreductase, EC 1.1.3.15
   O2 + Glycolate → H2O2 + Glyoxalate  (cytosol)
   Genes: AM1_RS04750

12. glycolaldehyde:NAD+ oxidoreductase, EC 1.2.1.21
   H2O + NAD + Glycolaldehyde → NADH + 2 H+ + Glycolate  (cytosol)

Genes: AM1_RS22400, AM1_RS18860, AM1_RS05955, AM1_RS14130, AM1_RS11575, AM1_RS16870, AM1_RS11580, AM1_RS04750, AM1_RS22155, AM1_RS20460, AM1_RS07425, AM1_RS33970, AM1_RS06360